One subsystem of AGORA2 Escherichia coli ATCC 8739, a genome-scale metabolic model of Escherichia coli ATCC 8739, version 2.01: 8 reactions and 19 genes.

- Acetyl-CoA + L-glutamate → N-acetyl-L-glutamate(2-) + CoA + H+ in the cytosol. N-acetylglutamate synthase (EC 2.3.1.1), encoded by 481805.6.948_1.peg.
- N(2)-acetyl-L-ornithine + H2O ⇌ Acetate + Ornithine in the cytosol. Acetylornithine deacetylase, reversible (EC 3.5.1.14, 3.5.1.16), encoded by 481805.6.1115_14.peg or 481805.6.2027_10.peg or 481805.6.2481.peg or 481805.6.381_8.peg.
- L-arginine + Glycine ⇌ guanidinoacetic acid + Ornithine in the cytosol. Glycine Amidinotransferase, Cytosolic (EC 2.1.4.1), encoded by ECOLC_RS21915 or WP_000130189.1 or ECOLC_RS06520 or ECOLC_RS19580 or ECOLC_RS15120.
- Carbamoyl phosphate + Ornithine ⇌ L-citrulline + H+ + phosphate in the cytosol. ornithine carbamoyltransferase (EC 2.1.3.3), encoded by 481805.6.4021_21.peg.
- H+ + Ornithine → CO2 + Putrescine in the cytosol. Ornithine Decarboxylase (EC 4.1.1.17), encoded by (ECOLC_RS03985 or WP_001326492.1 or ECOLC_RS15925 or WP_000040192.1) or (ECOLC_RS04680 or WP_001120711.1).
- S-Adenosylmethioninamine + Putrescine → 5-Methylthioadenosine + H+ + Spermidine in the cytosol. Spermidine Synthase (EC 2.5.1.16), encoded by ECOLC_RS19000.
- 2-acetamido-5-oxopentanoate + NADP+ + phosphate ⇌ N-acetyl-L-gamma-glutamyl phosphate(3-) + H+ + NADPH in the cytosol. N-acetyl-g-glutamyl-phosphate reductase (EC 1.2.1.38), encoded by 481805.6.4346.peg.
- L-Glutamate 5-semialdehyde → 1-Pyrroline-5-carboxylate + H2O + H+ in the cytosol. L-Glutamate 5-Semialdehyde Dehydratase (Spontaneous), no gene assigned.

Subsystem: Urea cycle